Amino Acid Metabolism in an organism or community that the file does not name
Subsystem of SRR9220414.asm1 (Gibbons-Lab/2021_microbiome_course_data), a genome-scale metabolic model of an organism or community that the file does not name. It holds 40 reactions and 24 genes.
The model file names no subsystems; reactions are grouped by the subsystem or pathway that their identifiers have in BiGG, VMH, KEGG or MetaCyc, so a group may be only a fragment of its pathway.

1. 2-Acetolactate methylmutase
   (S)-2-Acetolactate -> 2-Oxo-3-hydroxyisovalerate  (cytosol)
   Genes: k141_46_9

2. (R)-2,3-Dihydroxy-3-methylbutanoate:NADP+ oxidoreductase
   (R)-2,3-Dihydroxy-3-methylbutanoate + NADP+ <-> 2-Oxo-3-hydroxyisovalerate + H+ + NADPH  (cytosol)
   Genes: k141_46_9

3. 2 methylbutanal dehydrogenase acid forming
   2 methylbutyraldehyde + H2O + NAD+ <-> 2 methyl butanoic acid + 2 H+ + NADH  (cytosol)

4. Acetolactate synthase, EC 2.2.1.6
   (S)-2-Acetolactate + Thiamine diphosphate <-> Hydroxy ethyl Thiamin diphosphate + Pyruvate  (cytosol)
   Genes: k141_1_132

5. O3-Acetyl-L-serine acetate-lyase (adding hydrogen sulfide)
   O-Acetyl-L-serine + Reduced thioredoxin + Thiosulfate -> Acetate + L-Cysteine + Sulfite + Oxidized thioredoxin + H+  (cytosol)
   Genes: k141_68_163

6. Aspartate transaminase
   2-Oxoglutarate + L-Cysteine -> L-Glutamate + Mercaptopyruvate  (cytosol)
   Genes: k141_52_47

7. Aminopeptidase
   Ala L glu L + H2O <-> L-Alanine + L-Glutamate  (cytosol)
   Genes: k141_41_69

8. L-alanine dehydrogenase, EC 1.4.1.1
   L-Alanine + H2O + NAD+ -> H+ + NADH + Ammonium + Pyruvate  (cytosol)
   Genes: k141_53_114

9. Aminopeptidase
   Ala L asp L + H2O <-> L-Alanine + L-Aspartate  (cytosol)
   Genes: k141_41_69

10. Aminopeptidase
   H2O + H+ + Met L ala L C8H16N2O3S <-> L-Alanine + L-Methionine  (cytosol)
   Genes: k141_41_69

11. Aminopeptidase
   Gly asp L + H2O <-> L-Aspartate + Glycine  (cytosol)
   Genes: k141_41_69

12. Argininosuccinate synthase, reversible
   L-Aspartate + ATP + L-Citrulline -> AMP + N(omega)-(L-Arginino)succinate + Diphosphate + H+  (cytosol)
   Genes: k141_68_65

13. Aminopeptidase
   Gly asn L + H2O <-> L-Asparagine + Glycine  (cytosol)
   Genes: k141_41_69

14. Aminopeptidase
   Gly glu L + H2O <-> L-Glutamate + Glycine  (cytosol)
   Genes: k141_41_69

15. Ornithine transacetylase, EC 2.3.1.35
   N2-Acetyl-L-ornithine + L-Glutamate <-> N-Acetyl-L-glutamate + Ornithine  (cytosol)
   Genes: k141_68_70

16. Ornithine carbamoyltransferase
   Carbamoyl phosphate + Ornithine <-> L-Citrulline + H+ + Phosphate  (cytosol)
   Genes: k141_68_67

17. Aminopeptidase
   Gly pro L C7H12N2O3 + H2O -> Glycine + H+ + L-Proline  (cytosol)
   Genes: k141_41_69

18. Aminopeptidase
   H2O + Proline-histidine-glutamine tripeptide -> L-Glutamate + L-Histidine + L-Proline  (cytosol)
   Genes: k141_41_69

19. Aminopeptidase
   H2O + Serine-glutamine-glycine tripeptide -> L-Glutamate + Glycine + L-Serine  (cytosol)
   Genes: k141_41_69

20. Carbamoyl-phosphate synthase (glutamine-hydrolysing)
   2 ATP + L-Glutamine + H2O + Bicarbonate -> 2 ADP + Carbamoyl phosphate + L-Glutamate + 2 H+ + Phosphate  (cytosol)
   Genes: k141_47_35 and k141_47_36

21. Chorismate synthase
   5-O-(1-Carboxyvinyl)-3-phosphoshikimate -> Chorismate + Phosphate  (cytosol)
   Genes: k141_53_93

22. Cystathionine gamma-lyase
   O-Acetyl-L-serine + L-Homocysteine -> Acetate + L-Cystathionine + H+  (cytosol)
   Genes: k141_68_162

23. 3-dehydroquinate synthase
   2-Dehydro-3-deoxy-D-arabino-heptonate 7-phosphate -> 3-Dehydroquinate + Phosphate  (cytosol)
   Genes: k141_53_94

24. Homoserine kinase
   ATP + L-Homoserine -> ADP + O-Phospho-L-homoserine + H+  (cytosol)
   Genes: k141_52_34

25. 3-isopropylmalate dehydrogenase
   3-Carboxy-2-hydroxy-4-methylpentanoate + NAD+ -> (2S)-2-isopropyl-3-oxosuccinate + H+ + NADH  (cytosol)
   Genes: k141_56_50

26. (2S)-2-isopropyl-3-oxosuccinate decarboxylation (spontaneous)
   (2S)-2-isopropyl-3-oxosuccinate + H+ -> 4-Methyl-2-oxopentanoate + CO2  (cytosol)

27. L-Histidinol NAD oxidoreductase
   L-Histidinol + NAD+ -> H+ + L-Histidinal + NADH  (cytosol)
   Genes: k141_41_4

28. L-Histidinal NAD oxidoreductase
   H2O + L-Histidinal + NAD+ -> 2 H+ + L-Histidine + NADH  (cytosol)
   Genes: k141_41_4

29. 5-methyltetrahydropteroyltriglutamate methyltransferase
   S-Adenosyl-L-homocysteine + H+ + 5 Methyltetrahydropteroyltri L glutamate C25H36N8O12 <-> S-Adenosyl-L-methionine + Tetrahydropteroyltri L glutamate C24H34N8O12  (cytosol)
   Genes: k141_25_5

30. Pyridoxal-5-phosphate synthase
   Glyceraldehyde 3-phosphate + L-Glutamine + Alpha-D-Ribose 5-phosphate -> L-Glutamate + 3 H2O + H+ + Phosphate + Pyridoxal 5'-phosphate  (cytosol)
   Genes: k141_68_151 and k141_68_152

31. Pyridoxal-5-phosphate synthase
   Glyceraldehyde 3-phosphate + L-Glutamine + D-Ribulose 5-phosphate -> L-Glutamate + 3 H2O + H+ + Phosphate + Pyridoxal 5'-phosphate  (cytosol)
   Genes: k141_68_151 and k141_68_152

32. Phosphoribosyl-ATP pyrophosphatase
   H2O + 1-(5-Phosphoribosyl)-ATP -> Diphosphate + 1-(5-Phosphoribosyl)-AMP + H+  (cytosol)
   Genes: k141_6_13

33. 2 oxobutanoyl coa phosphotransacetylation
   2-Methylbutanoyl-CoA + Phosphate -> 2 methylbutanoyl p + CoA  (cytosol)
   Genes: k141_39_14

34. 2 methylbutanoyl p acyl kinase
   2 methylbutanoyl p + ADP -> 2 methyl butanoic acid + ATP  (cytosol)
   Genes: k141_39_15

35. Isovaleryl coa phosphotransacetylation
   Isovaleryl-CoA + Phosphate -> CoA + Isovaleryl phosphate  (cytosol)
   Genes: k141_39_14

36. Isovaleryl p acyl kinase
   ADP + Isovaleryl phosphate -> 3 methylbutanoic acid + ATP  (cytosol)
   Genes: k141_39_15

37. Isobutyryl phosphotransacetylase
   Isobutyryl-CoA + Phosphate -> CoA + Isobutyryl phosphate  (cytosol)
   Genes: k141_39_14

38. Isobutyryl p acyl kinase
   ADP + Isobutyryl phosphate -> 2 methylpropanoic acid + ATP  (cytosol)
   Genes: k141_39_15

39. 2 methylpropanoic acid transport H symport
   2 methylpropanoic acid [cytosol] + H+ [cytosol] <-> 2 methylpropanoic acid [extracellular space] + H+ [extracellular space]

40. Phospho-threonine phosphatase
   H2O + L-Threonine O-3-phosphate <-> Phosphate + L-Threonine  (cytosol)
   Genes: k141_27_15

Genes: k141_46_9, k141_39_15, k141_1_132, k141_68_163, k141_53_114, k141_41_69, k141_68_65, k141_52_47, k141_47_35, k141_47_36, k141_53_93, k141_68_162, k141_53_94, k141_52_34, k141_56_50, k141_41_4, k141_25_5, k141_68_67, k141_68_70, k141_68_151, k141_68_152, k141_6_13, k141_39_14, k141_27_15